Pentose phosphate pathway in Cyclobacterium marinum DSM 745
Subsystem of KBase model GCF_000222485.1, a genome-scale metabolic model of Cyclobacterium marinum DSM 745. It holds 15 reactions and 26 genes.
The model file names no subsystems; reactions are grouped by the subsystem or pathway that their identifiers have in BiGG, VMH, KEGG or MetaCyc, so a group may be only a fragment of its pathway.

1. ATP:D-ribose 5-phosphotransferase (rxn00772_c0), EC 2.7.1.15
   ATP + D-Ribose <=> ADP + H+ + ribose-5-phosphate  (cytosol)
   Genes: CYCMA_RS06690 and CYCMA_RS15800

2. D-ribose-5-phosphate aldose-ketose-isomerase (rxn00777_c0), EC 5.3.1.6
   ribose-5-phosphate <=> D-Ribulose5-phosphate  (cytosol)
   Genes: CYCMA_RS05410

3. D-Ribulose-5-phosphate 3-epimerase (rxn01116_c0), EC 5.1.3.1
   D-Ribulose5-phosphate <=> D-Xylulose5-phosphate  (cytosol)
   Genes: CYCMA_RS21035

4. Sedoheptulose-7-phosphate:D-glyceraldehyde-3-phosphate glycolaldehyde transferase (rxn01200_c0), EC 2.2.1.1
   Glyceraldehyde3-phosphate + Sedoheptulose7-phosphate <=> ribose-5-phosphate + D-Xylulose5-phosphate  (cytosol)
   Genes: CYCMA_RS22790 or CYCMA_RS22785

5. ATP:D-ribose-5-phosphate diphosphotransferase (rxn00770_c0), EC 2.7.6.1
   ATP + ribose-5-phosphate <=> AMP + H+ + PRPP  (cytosol)
   Genes: CYCMA_RS22440 and CYCMA_RS14910

6. 6-Phospho-D-glucono-1,5-lactone lactonohydrolase (rxn01476_c0), EC 3.1.1.31
   H2O + 6-phospho-D-glucono-1-5-lactone => H+ + 6-Phospho-D-gluconate  (cytosol)
   Genes: CYCMA_RS14185 and CYCMA_RS18835

7. 6-Phospho-D-gluconate:NADP+ 2-oxidoreductase (decarboxylating) (rxn01115_c0), EC 1.1.1.351, 1.1.1.44
   NADP + 6-Phospho-D-gluconate => NADPH + CO2 + D-Ribulose5-phosphate  (cytosol)
   Genes: CYCMA_RS20640

8. ATP:D-Gluconate 6-phosphotransferase (rxn01275_c0), EC 2.7.1.12
   ATP + GLCN <=> ADP + H+ + 6-Phospho-D-gluconate  (cytosol)
   Genes: CYCMA_RS20640

9. 2-deoxy-D-ribose-5-phosphate acetaldehyde-lyase (D-glyceraldehyde-3-phosphate-forming) (rxn00784_c0), EC 4.1.2.4
   deoxyribose-5-phosphate <=> Acetaldehyde + Glyceraldehyde3-phosphate  (cytosol)
   Genes: CYCMA_RS08535

10. 2-dehydro-3-deoxy-D-gluconate-6-phosphate D-glyceraldehyde-3-phosphate-lyase (rxn03884_c0), EC 4.1.2.-, 4.1.2.14
   2-Keto-3-deoxy-6-phosphogluconate <=> Pyruvate + Glyceraldehyde3-phosphate  (cytosol)
   Genes: CYCMA_RS20220 and CYCMA_RS21795

11. sedoheptulose-7-phosphate:D-glyceraldehyde-3-phosphate glyceronetransferase (rxn01333_c0), EC 2.2.1.2
   Glyceraldehyde3-phosphate + Sedoheptulose7-phosphate <=> D-fructose-6-phosphate + D-Erythrose4-phosphate  (cytosol)
   Genes: CYCMA_RS01535

12. Deoxyribokinase (rxn01987_c0), EC 2.7.1.15
   ADP + H+ + deoxyribose-5-phosphate <=> ATP + Thyminose  (cytosol)
   Genes: CYCMA_RS06690 and CYCMA_RS15800

13. D-Glucono-1,5-lactone lactonohydrolase (rxn01107_c0), EC 3.1.1.17
   H2O + Gluconolactone => H+ + GLCN  (cytosol)
   Genes: CYCMA_RS12060 and CYCMA_RS19460 and CYCMA_RS19980 and CYCMA_RS09795 and CYCMA_RS05685 and CYCMA_RS20015

14. D-gluconate hydro-lyase (2-dehydro-3-deoxy-D-gluconate-forming) (rxn01121_c0), EC 4.2.1.140, 4.2.1.39
   GLCN => H2O + 2-keto-3-deoxygluconate  (cytosol)
   Genes: CYCMA_RS20455 and CYCMA_RS18390 and CYCMA_RS04375 and CYCMA_RS20450

15. ATP:2-dehydro-3-deoxy-D-gluconate 6-phosphotransferase (rxn01123_c0), EC 2.7.1.178, 2.7.1.45
   ATP + 2-keto-3-deoxygluconate <=> ADP + H+ + 2-Keto-3-deoxy-6-phosphogluconate  (cytosol)
   Genes: CYCMA_RS20230

Genes: CYCMA_RS20455, CYCMA_RS18390, CYCMA_RS04375, CYCMA_RS20450, CYCMA_RS20220, CYCMA_RS21795, CYCMA_RS05410, CYCMA_RS06690, CYCMA_RS15800, CYCMA_RS20230, CYCMA_RS21035, CYCMA_RS14185, CYCMA_RS18835, CYCMA_RS01535, CYCMA_RS08535, CYCMA_RS22440, CYCMA_RS14910, CYCMA_RS20640, CYCMA_RS22790, CYCMA_RS22785, CYCMA_RS12060, CYCMA_RS19460, CYCMA_RS19980, CYCMA_RS09795, CYCMA_RS05685, CYCMA_RS20015